A KEGG organism pathway
Organism: Palleronia sp. THAF1 (Prokaryotes > Bacteria > Alphaproteobacteria > Palleronia)
The steps and any description are KEGG's general ones. This genome's genes are matched to them by orthology.

Reaction sequence 1
Step 1: beta-D-Glucose 6-phosphate => D-Glucono-1,5-lactone 6-phosphate. beta-D-Glucose 6-phosphate + NADP+ <=> D-Glucono-1,5-lactone 6-phosphate + NADPH + H+ (R02736, EC 1.1.1.363, 1.1.1.49). Catalysed by glucose-6-phosphate 1-dehydrogenase: zwf (FIU81_05895). Alternatively: beta-D-Glucose 6-phosphate + NAD+ <=> D-Glucono-1,5-lactone 6-phosphate + NADH + H+ (R10907, EC 1.1.1.363). Catalysed by glucose-6-phosphate 1-dehydrogenase: zwf.
Step 2: D-Glucono-1,5-lactone 6-phosphate => 6-Phospho-D-gluconate. D-Glucono-1,5-lactone 6-phosphate + H2O <=> 6-Phospho-D-gluconate (R02035, EC 3.1.1.31). Catalysed by 6-phosphogluconolactonase: pgl1 (FIU81_05900); 6-phosphogluconolactonase: pgl2 (FIU81_09050).
Step 3: 6-Phospho-D-gluconate => D-Ribulose 5-phosphate. 6-Phospho-D-gluconate + NADP+ <=> D-Ribulose 5-phosphate + CO2 + NADPH + H+ (R01528, EC 1.1.1.44). Catalysed by 6-phosphogluconate dehydrogenase: gndA (FIU81_09885). Alternatively: 6-Phospho-D-gluconate + NAD+ <=> D-Ribulose 5-phosphate + CO2 + NADH + H+ (R10221, EC 1.1.1.343). Catalysed by 6-phosphogluconate dehydrogenase: gndA.
Step 4: D-Ribulose 5-phosphate <=> D-Xylulose 5-phosphate (R01529, EC 5.1.3.1). Catalysed by ribulose-phosphate 3-epimerase: rpe (FIU81_04645).
Step 5: From the product of step 3: D-Ribulose 5-phosphate <=> D-Ribose 5-phosphate. D-Ribose 5-phosphate <=> D-Ribulose 5-phosphate (R01056, EC 5.3.1.6). Catalysed by ribose 5-phosphate isomerase A: rpiA (FIU81_02005); ribose 5-phosphate isomerase B: rpiB (FIU81_06290).
Step 6: D-Ribose 5-phosphate + D-Xylulose 5-phosphate <=> Sedoheptulose 7-phosphate + D-Glyceraldehyde 3-phosphate. Sedoheptulose 7-phosphate + D-Glyceraldehyde 3-phosphate <=> D-Ribose 5-phosphate + D-Xylulose 5-phosphate (R01641, EC 2.2.1.1). Catalysed by transketolase: dxs1 (FIU81_13505), tktB1 (FIU81_13510), tktB2 (FIU81_13520), tktA (FIU81_05940).
Step 7: Sedoheptulose 7-phosphate + D-Glyceraldehyde 3-phosphate <=> D-Erythrose 4-phosphate + D-Fructose 6-phosphate (R08575, EC 2.2.1.2). Catalysed by transaldolase: tal1 (FIU81_08130).
Step 8: D-Erythrose 4-phosphate + D-Xylulose 5-phosphate <=> D-Fructose 6-phosphate + D-Glyceraldehyde 3-phosphate. D-Fructose 6-phosphate + D-Glyceraldehyde 3-phosphate <=> D-Erythrose 4-phosphate + D-Xylulose 5-phosphate (R01067, EC 2.2.1.1). Catalysed by transketolase: dxs1, tktB1, tktB2, tktA.
Step 9: D-Fructose 6-phosphate <=> alpha-D-Glucose 6-phosphate. alpha-D-Glucose 6-phosphate <=> D-Fructose 6-phosphate (R13199, EC 5.3.1.9). Catalysed by glucose-6-phosphate isomerase: pgi (FIU81_05905).
Step 10: alpha-D-Glucose 6-phosphate <=> beta-D-Glucose 6-phosphate (R02739, EC 5.3.1.9). Catalysed by glucose-6-phosphate isomerase: pgi.

Reaction sequence 2
Step 1: beta-D-Glucose 6-phosphate => D-Glucono-1,5-lactone 6-phosphate. Reaction R02736 (zwf), as in step 1 of reaction sequence 1.
Step 2: D-Glucono-1,5-lactone 6-phosphate => 6-Phospho-D-gluconate. Reaction R02035 (pgl1, pgl2), as in step 2 of reaction sequence 1.
Step 3: 6-Phospho-D-gluconate => 2-Dehydro-3-deoxy-6-phospho-D-gluconate. 6-Phospho-D-gluconate <=> 2-Dehydro-3-deoxy-6-phospho-D-gluconate + H2O (R02036, EC 4.2.1.12). Catalysed by phosphogluconate dehydratase: edd (FIU81_10400).
Step 4: 2-Dehydro-3-deoxy-6-phospho-D-gluconate <=> D-Glyceraldehyde 3-phosphate + Pyruvate (R05605, EC 4.1.2.14). Catalysed by 2-dehydro-3-deoxyphosphogluconate aldolase / (4S)-4-hydroxy-2-oxoglutarate aldolase: eda (FIU81_10395).

Further reactions
- D-Fructose 6-phosphate => D-Fructose 1,6-bisphosphate. ATP + D-Fructose 6-phosphate <=> ADP + D-Fructose 1,6-bisphosphate (R00756, EC 2.7.1.11). Catalysed by 6-phosphofructokinase 2: pfkB (FIU81_13270).
- D-Fructose 1,6-bisphosphate <=> D-Glyceraldehyde 3-phosphate. D-Fructose 1,6-bisphosphate <=> Glycerone phosphate + D-Glyceraldehyde 3-phosphate (R01068, EC 4.1.2.13). Catalysed by fructose-bisphosphate aldolase, class I: fbaB (FIU81_06265).
- D-Ribose 5-phosphate <=> 5-Phospho-alpha-D-ribose 1-diphosphate. ATP + D-Ribose 5-phosphate <=> AMP + 5-Phospho-alpha-D-ribose 1-diphosphate (R01049, EC 2.7.6.1). Catalysed by ribose-phosphate pyrophosphokinase: prs (FIU81_13195).
- 2-Dehydro-3-deoxy-D-gluconate => 2-Dehydro-3-deoxy-6-phospho-D-gluconate. ATP + 2-Dehydro-3-deoxy-D-gluconate <=> ADP + 2-Dehydro-3-deoxy-6-phospho-D-gluconate (R01541, EC 2.7.1.45). Catalysed by 2-dehydro-3-deoxygluconokinase: kdgK1 (FIU81_05670).
- D-Fructose 1,6-bisphosphate => D-Fructose 6-phosphate. D-Fructose 1,6-bisphosphate + H2O <=> D-Fructose 6-phosphate + Orthophosphate (R00762, EC 3.1.3.11). Catalysed by fructose-1,6-bisphosphatase II / sedoheptulose-1,7-bisphosphatase: glpX (FIU81_04805).
- alpha-D-Glucose 6-phosphate <=> beta-D-Fructose 6-phosphate (R02740, EC 5.3.1.9). Catalysed by glucose-6-phosphate isomerase: pgi.
- D-Gluconic acid => 6-Phospho-D-gluconate. ATP + D-Gluconic acid <=> ADP + 6-Phospho-D-gluconate (R01737, EC 2.7.1.12). Catalysed by gluconokinase: gntK (FIU81_07845).
- D-Glycerate => 2-Phospho-D-glycerate. D-Glycerate + ATP <=> 2-Phospho-D-glycerate + ADP (R08572, EC 2.7.1.165). Catalysed by glycerate 2-kinase: ttuD (FIU81_05595).
- D-Ribose <=> D-Ribose 5-phosphate. ATP + D-Ribose <=> ADP + D-Ribose 5-phosphate (R01051, EC 2.7.1.15). Catalysed by ribokinase: rbsK (FIU81_00320).
- alpha-D-Ribose 1-phosphate <=> D-Ribose 5-phosphate (R01057, EC 5.4.2.2, 5.4.2.7). Catalysed by phosphoglucomutase: pgm (FIU81_10945); phosphopentomutase: deoB (FIU81_01350).
- 2-Deoxy-D-ribose 1-phosphate <=> 2-Deoxy-D-ribose 5-phosphate (R02749, EC 5.4.2.7). Catalysed by phosphopentomutase: deoB.
- 2-Deoxy-D-ribose 5-phosphate <=> D-Glyceraldehyde 3-phosphate. 2-Deoxy-D-ribose 5-phosphate <=> D-Glyceraldehyde 3-phosphate + Acetaldehyde (R01066, EC 4.1.2.4). Catalysed by deoxyribose-phosphate aldolase: deoC (FIU81_05115).
- Deoxyribose <=> 2-Deoxy-D-ribose 5-phosphate. 2-Deoxy-D-ribose 5-phosphate + ADP <=> Deoxyribose + ATP (R02750, EC 2.7.1.15). Catalysed by ribokinase: rbsK.
- D-Ribose 1,5-bisphosphate => 5-Phospho-alpha-D-ribose 1-diphosphate. D-Ribose 1,5-bisphosphate + ATP <=> 5-Phospho-alpha-D-ribose 1-diphosphate + ADP (R06836, EC 2.7.4.23). Catalysed by ribose 1,5-bisphosphokinase: phnN (FIU81_12810).

The pathway described above: Pentose phosphate pathway - Palleronia sp. THAF1
KEGG pathway maru00030
Class: Metabolism > Carbohydrate metabolism

Modules complete in this genome
- Pentose phosphate pathway (Pentose phosphate cycle) (M00004)
- PRPP biosynthesis, ribose-5P => PRPP (M00005)
- Pentose phosphate pathway, oxidative phase, glucose-6P => ribulose-5P (M00006)
- Pentose phosphate pathway, non-oxidative phase, fructose-6P => ribose-5P (M00007)
- Entner-Doudoroff pathway, glucose-6P => glyceraldehyde-3P + pyruvate (M00008)
